One subsystem of 698954.3 (emmamglass/Gardnerella_Pangenome), a genome-scale metabolic model of Gardnerella vaginalis 6420B: 4 reactions and 3 genes.
The model file names no subsystems; reactions are grouped by the subsystem or pathway that their identifiers have in BiGG, VMH, KEGG or MetaCyc, so a group may be only a fragment of its pathway.
Gene identifiers with a prefix, such as gva:HMPREF0424_0858, appear to be sequence matches in KEGG and can belong to other species.

reaction | equation | compartment | EC | gene rule | PMID
Valine Transaminase | 2-Oxoglutarate + L-Valine <-> 3-Methyl-2-oxobutanoate + L-Glutamate | cytosol | 2.6.1.42, 2.6.1.6 | gva:HMPREF0424_0858 | -
Isoleucine Transaminase | L-Isoleucine + 2-Oxoglutarate <-> 3MOP + L-Glutamate | cytosol | 2.6.1.42 | gva:HMPREF0424_0858 | -
BRANCHED-CHAINAMINOTRANSFERLEU-RXN | L-Leucine + 2-Oxoglutarate <-> 4MOP + L-Glutamate | cytosol | 2.6.1.42, 2.6.1.6, 2.6.1.67 | gva:HMPREF0424_0858 | -
Propionyl-Coa Carboxylase | ATP + Propionyl-CoA + H2CO3 -> D-methylmalonyl-CoA + ADP + Phosphate + H+ | cytosol | 6.4.1.3 | gvh:HMPREF9231_0304 or gva:HMPREF0424_1199 | -

Genes: gva:HMPREF0424_0858, gvh:HMPREF9231_0304, gva:HMPREF0424_1199

Subsystem: Valine, leucine and isoleucine degradation